One subsystem of gh2_transposed_filled_constrained (YahyaFarooqi/AntiGEM), a genome-scale metabolic model of Bacillus subtilis subsp. subtilis str. 168: 3 reactions and 10 genes.
The model file names no subsystems; reactions are grouped by the subsystem or pathway that their identifiers have in BiGG, VMH, KEGG or MetaCyc, so a group may be only a fragment of its pathway.

- 2 Ferricytochrome c C42H50FeN8O6S2 [cytosol] + H+ [cytosol] + Menaquinol 7 [cytosol] => 2 Ferrocytochrome c C42H50FeN8O6S2 [cytosol] + 3 H+ [extracellular space] + Menaquinone 7 [cytosol]. Cytochrome c reductase  menaquinol 7 3 protons, encoded by qcrA [BSU22560] and qcrB [BSU22550] and qcrC [BSU22540].
- 2 Ferrocytochrome c C42H50FeN8O6S2 [cytosol] + 6 H+ [cytosol] + 0.5 O2 [cytosol] => 2 Ferricytochrome c C42H50FeN8O6S2 [cytosol] + H2O [cytosol] + 4 H+ [extracellular space]. Cytochrome c oxidase  He   2 (EC 1.9.3.1), encoded by ctaC [BSU14890] and ctaD [BSU14900] and ctaE [BSU14910] and ctaF [BSU14920].
- H+ + Menaquinone 7 + NADH => Menaquinol 7 + NAD+ in the cytosol. NADH dehydrogenase  Menaquinone 7  no proton, encoded by yutJ [BSU32200] or ndh [BSU12290] or yumB [BSU32100].

Subsystem: Membrane bioenergetics